Organism: Mus musculus
Category: Metabolic

Steps:
1. NADH + Dihydroxyacetone phosphate + Hydrogen Ion => NAD + Glycerol 3-phosphate; catalysed by Glycerol-3-phosphate dehydrogenase [NAD(+)], cytoplasmic (Gpd1)
2. Linoleoyl-CoA + Glycerol 3-phosphate => Coenzyme A + LPA(18:2(9Z,12Z)/0:0); catalysed by Glycerol-3-phosphate acyltransferase 1, mitochondrial (Gpam)
3. Transport: LPA(18:2(9Z,12Z)/0:0) [Mitochondrial Outer Membrane] => LPA(18:2(9Z,12Z)/0:0) [Endoplasmic Reticulum Membrane]
4. LPA(18:2(9Z,12Z)/0:0) + Meadoyl-CoA => Coenzyme A + PA(18:2(9Z,12Z)/20:3(5Z,8Z,11Z)); catalysed by 1-acyl-sn-glycerol-3-phosphate acyltransferase beta (Agpat2)
5. Water + PA(18:2(9Z,12Z)/20:3(5Z,8Z,11Z)) => Phosphate + DG(18:2(9Z,12Z)/20:3(5Z,8Z,11Z)/0:0); catalysed by Phosphatidate phosphatase LPIN1 (Lpin1)
6. Arachidonyl-CoA + DG(18:2(9Z,12Z)/20:3(5Z,8Z,11Z)/0:0) => Coenzyme A + TG(18:2(9Z,12Z)/20:3(5Z,8Z,11Z)/20:4(5Z,8Z,11Z,14Z)); catalysed by Diacylglycerol O-acyltransferase 1 (Dgat1)

Linked pathways:
Glycolysis via Dihydroxyacetone phosphate

Proteins:
Diacylglycerol O-acyltransferase 1 (Dgat1, Q9Z2A7); Glycerol-3-phosphate acyltransferase 1, mitochondrial (Gpam, Q61586); Phosphatidate phosphatase LPIN1 (Lpin1, Q91ZP3); 1-acyl-sn-glycerol-3-phosphate acyltransferase beta (Agpat2, Q8K3K7); Glycerol-3-phosphate dehydrogenase [NAD(+)], cytoplasmic (Gpd1, P13707)

Metabolites:
Arachidonyl-CoA; Coenzyme A; DG(18:2(9Z,12Z)/20:3(5Z,8Z,11Z)/0:0); Dihydroxyacetone phosphate; Glycerol 3-phosphate; Hydrogen Ion; LPA(18:2(9Z,12Z)/0:0); Linoleoyl-CoA; Meadoyl-CoA; NAD; NADH; PA(18:2(9Z,12Z)/20:3(5Z,8Z,11Z)); Phosphate; TG(18:2(9Z,12Z)/20:3(5Z,8Z,11Z)/20:4(5Z,8Z,11Z,14Z)); Water

Description:
A triglyceride (TG, triacylglycerol, TAG, or triacylglyceride) is an ester derived from glycerol and three fatty acids. Triglycerides are the main constituents of body fat in humans and other animals, as well as vegetable fat. They are also present in the blood to enable the bidirectional transference of adipose fat and blood glucose from the liver, and are a major component of human skin oils (Wikipedia). De novo biosynthesis of triglycerides is also known as the phosphatidic acid pathway, and it is mainly associated with the liver and adipose tissue. All membrane-localized enzymes are coloured dark green in the image. First, dihydroxyacetone phosphate (or glycerone phosphate) from glycolysis is used by the cytosolic enzyme glycerol-3-phosphate dehydrogenase [NAD(+)] to synthesize sn-glycerol 3-phosphate. Second, the mitochondrial outer membrane enzyme glycerol-3-phosphate acyltransferase esterifies an acyl-group to the sn-1 position of sn-glycerol 3-phosphate to form 1-acyl-sn-glycerol 3-phosphate (lysophosphatidic acid or LPA). The next three steps are localized to the endoplasmic reticulum membrane. The enzyme 1-acyl-sn-glycerol-3-phosphate acyltransferase converts LPA into phosphatidic acid (1,2-diacyl-sn-glycerol 3-phosphate) by esterifying an acyl-group to the sn-2 position of the glycerol backbone. Next, magnesium-dependent phosphatidate phosphatase catalyzes the conversion of phosphatidic acid into diacylglycerol. Last, the enzyme diacylglycerol O-acyltransferase synthesizes triacylglycerol from diacylglycerol and a fatty acyl-CoA.

Pathway: De Novo Triacylglycerol Biosynthesis TG(18:2(9Z,12Z)/20:3(5Z,8Z,11Z)/20:4(5Z,8Z,11Z,14Z)) (SMP0066754, PW067764)